AGORA2 Escherichia coli STEC MHI813: Histidine metabolism
Organism: Escherichia coli STEC MHI813
13 reactions and 10 genes.

1. ATP phosphoribosyltransferase (ATPPRT), EC 2.4.2.17
   ATP + 5-Phospho-alpha-D-ribose 1-diphosphate => Diphosphate + 1-(5-Phosphoribosyl)-ATP  (cytosol)
   Genes: 754089.3.2158_1.peg
   MetaNetX MNXR68424

2. phosphoribosyl-ATP pyrophosphatase (PRATPP), EC 3.6.1.31
   H2O + 1-(5-Phosphoribosyl)-ATP => H+ + Diphosphate + 1-(5-Phosphoribosyl)-AMP  (cytosol)
   Genes: 754089.3.2165_5_4.peg
   MetaNetX MNXR4426

3. phosphoribosyl-AMP cyclohydrolase (PRAMPC), EC 3.5.4.19
   H2O + 1-(5-Phosphoribosyl)-AMP => 1-(5-Phosphoribosyl)-5-[(5-phosphoribosylamino)methylideneamino]imidazole-4-carboxamide  (cytosol)
   Genes: 754089.3.2165_5_4.peg
   MetaNetX MNXR4424

4. 1-(5-phosphoribosyl)-5-[(5-phosphoribosylamino)methylideneamino)imidazole-4-carboxamide isomerase (PRMICI), EC 5.3.1.16
   1-(5-Phosphoribosyl)-5-[(5-phosphoribosylamino)methylideneamino]imidazole-4-carboxamide <=> 5-[(5-phospho-1-deoxyribulos-1-ylamino)methylideneamino]-1-(5-phosphoribosyl)imidazole-4-carboxamide  (cytosol)
   Genes: 754089.3.2163_6.peg
   MetaNetX MNXR4439

5. Imidazole-glycerol-3-phosphate synthase (IG3PS), EC 2.4.2.-
   L-glutamine + 5-[(5-phospho-1-deoxyribulos-1-ylamino)methylideneamino]-1-(5-phosphoribosyl)imidazole-4-carboxamide => 5-Amino-1-(5-Phospho-D-ribosyl)imidazole-4-carboxamide + D-erythro-1-(Imidazol-4-yl)glycerol 3-phosphate + L-glutamate + H+  (cytosol)
   Genes: 754089.3.2162_7.peg
   MetaNetX MNXR31741

6. imidazoleglycerol-phosphate dehydratase (IGPDH), EC 4.2.1.19
   D-erythro-1-(Imidazol-4-yl)glycerol 3-phosphate => H2O + 3-(Imidazol-4-yl)-2-oxopropyl phosphate  (cytosol)
   Genes: 754089.3.2161_11_8.peg
   MetaNetX MNXR3090

7. Histidinol-phosphate aminotransferase (EC 2.6.1.9) (HSTPTr)
   2-Oxoglutarate + L-Histidinol phosphate <=> L-glutamate + 3-(Imidazol-4-yl)-2-oxopropyl phosphate  (cytosol)
   Genes: 754089.3.2160_9.peg
   MetaNetX MNXR31722

8. histidinol-phosphatase (HISTP), EC 3.1.3.15
   H2O + L-Histidinol phosphate => L-Histidinol + phosphate  (cytosol)
   Genes: 754089.3.2161_11_8.peg
   MetaNetX MNXR2969

9. histidinol dehydrogenase (HISTD), EC 1.1.1.23
   H2O + L-Histidinol + 2 NAD+ => 3 H+ + L-histidine + 2 NADH  (cytosol)
   Genes: 754089.3.2159_15.peg
   MetaNetX MNXR2968

10. Histidase (HISD), EC 4.3.1.3
   L-histidine => Ammonium + Urocanate  (cytosol)
   Genes: BD16_RS26325
   MetaNetX MNXR83116

11. L-histidinol:NAD+ oxidoreductase (HISTDOX)
   L-Histidinol + NAD+ <=> H+ + L-Histidinal + NADH  (cytosol)
   Genes: BD16_RS13345
   MetaNetX MNXR58251

12. L-histidinal:NAD+ oxidoreductase (HISTLOX)
   H2O + L-Histidinal + NAD+ => 2 H+ + L-histidine + NADH  (cytosol)
   Genes: BD16_RS13345
   MetaNetX MNXR59227

13. iad[c] amidohydrolase (INHINDH), EC 3.5.1.4
   H2O + Indole-3-acetamide => indole-3-acetate + Ammonium  (cytosol)
   Genes: BD16_RS22695
   MetaNetX MNXR81679